One subsystem of 2702.95 (emmamglass/bacterialvaginosis_interactions), a genome-scale metabolic model of Gardnerella vaginalis: 4 reactions and 3 genes.
The model file names no subsystems; reactions are grouped by the subsystem or pathway that their identifiers have in BiGG, VMH, KEGG or MetaCyc, so a group may be only a fragment of its pathway.
Gene identifiers with a prefix, such as sij:SCIP_0275, appear to be sequence matches in KEGG and can belong to other species.

1. Propionyl-Coa Carboxylase, EC 6.4.1.3
   Propionyl-CoA + ATP + H2CO3 => D-methylmalonyl-CoA + ADP + Phosphate + H+  (cytosol)
   Genes: sij:SCIP_0275 or bado:BBMN23_0282

2. Valine Transaminase, EC 2.6.1.42, 2.6.1.6
   2-Oxoglutarate + L-Valine <=> L-Glutamate + 3-Methyl-2-oxobutanoate  (cytosol)
   Genes: blo:BL0852

3. Isoleucine Transaminase, EC 2.6.1.42
   L-Isoleucine + 2-Oxoglutarate <=> L-Glutamate + 3MOP  (cytosol)
   Genes: blo:BL0852

4. BRANCHED-CHAINAMINOTRANSFERLEU-RXN, EC 2.6.1.42, 2.6.1.6, 2.6.1.67
   L-Leucine + 2-Oxoglutarate <=> 4MOP + L-Glutamate  (cytosol)
   Genes: blo:BL0852

Genes: sij:SCIP_0275, bado:BBMN23_0282, blo:BL0852

Subsystem: Valine, leucine and isoleucine degradation